Path2Models BMID000000142388: Arginine and proline metabolism
Organism: Chlamydia trachomatis E/Bour
1 reaction and 1 gene.
The model assigns no subsystems; reactions are grouped by the KEGG pathway of their KEGG reaction, so a group may be only a fragment of its pathway. Arrows are two-way because the pipeline did not curate directions.

reaction | equation | compartment | EC | gene rule | PMID
MNXR778_i: L-arginine carboxy-lyase (agmatine-forming) | H(+) + L-argininium(1+) <-> CO(2) + agmatinium(2+) | intracellular | 4.1.1.19 | MetaCyc_GJU4_394_MONOMER | -